Pathway: Metabolic pathways - Symphalangus syndactylus (siamang) (part 13 of 14)
KEGG pathway ssyn01100
Organism: Symphalangus syndactylus (siamang) (Eukaryotes > Animals > Mammals > Primates)
Derived from the reference map by orthology, which does not show that the pathway is active here.

Further reactions
- Protein lysine <=> Protein N6-methyl-L-lysine. Protein lysine + S-Adenosyl-L-methionine <=> Protein N6-methyl-L-lysine + S-Adenosyl-L-homocysteine (R03875, EC 2.1.1.354, 2.1.1.355, 2.1.1.356, 2.1.1.357, 2.1.1.359, 2.1.1.360, 2.1.1.361, 2.1.1.364, 2.1.1.367, 2.1.1.370, 2.1.1.371, 2.1.1.60). Catalysed by [histone H3]-lysine9 N-methyltransferase (ecotropic virus integration site 1 protein): MECOM (134733049); [histone H3]-lysine4 N-trimethyltransferase ASH1L: ASH1L (134734388); [histone H3]-lysine4 N-trimethyltransferase MLL1: KMT2A (129479721); [histone H3]-lysine4 N-trimethyltransferase MLL3: KMT2C (129485229); [histone H3]-lysine4 N-trimethyltransferase MLL5: KMT2E (129484853); [histone H3]-lysine9 N-trimethyltransferase SUV39H: SUV39H1 (129476243), SUV39H2 (129491884); [histone H3]-lysine9 N-trimethyltransferase EHMT: EHMT2 (129473842), EHMT1 (129478611); [histone H3]-lysine4 N-trimethyltransferase SETD1: SETD1B (129459763), SETD1A (129493089); [histone H3]-lysine36 N-trimethyltransferase: SETD2 (129482897); [histone H3]-lysine36 N-dimethyltransferase NSD2: NSD2 (129464802); [histone H3]-lysine4 N-dimethyltransferase / [histone H3]-lysine27 N-dimethyltransferase: NSD3 (129491517); [histone H3]-lysine4/36 N-trimethyltransferase SMYD: SMYD2 (129458200), SMYD3 (129458652), 129462231, SMYD1 (129462472); [histone H3]-lysine79 N-trimethyltransferase: DOT1L (129465940), 129483363; [histone H4]-lysine20 N-methyltransferase SETD8: KMT5A (129460330); [histone H3]-lysine27 N-trimethyltransferase EZH2: EZH2 (129485165); [histone H3]-lysine4 N-methyltransferase: SETD7 (129481070); [histone H3]-lysine9 N-trimethyltransferase PRDM2: PRDM2 (129472701); [histone H3]-lysine36 N-dimethyltransferase SETMAR: 129471602; [histone H3]-lysine4 N-trimethyltransferase MLL4: KMT2B (129459631); [histone H3]-lysine36 N-dimethyltransferase NSD1: NSD1 (129485966); [histone H3]-lysine27 N-trimethyltransferase EZH1: EZH1 (129469745); [histone H3]-lysine9 N-trimethyltransferase SETDB2: SETDB2 (129463606); calmodulin-lysine N-methyltransferase: CAMKMT (129462576); [histone H4]-lysine20 N-methyltransferase PRDM6: PRDM6 (129492994); [histone H3]-lysine4 N-trimethyltransferase PRDM7/9: 129457743, 129464545; [histone H3]-lysine9 N-methyltransferase: PRDM16 (129472293).
- Protein N6-methyl-L-lysine <=> Protein N6,N6-dimethyl-L-lysine. S-Adenosyl-L-methionine + Protein N6-methyl-L-lysine <=> S-Adenosyl-L-homocysteine + Protein N6,N6-dimethyl-L-lysine (R04866, EC 2.1.1.354, 2.1.1.355, 2.1.1.356, 2.1.1.357, 2.1.1.359, 2.1.1.360, 2.1.1.362, 2.1.1.370, 2.1.1.371, 2.1.1.60). Catalysed by [histone H3]-lysine4 N-trimethyltransferase ASH1L: ASH1L; [histone H3]-lysine4 N-trimethyltransferase MLL1: KMT2A; [histone H3]-lysine4 N-trimethyltransferase MLL3: KMT2C; [histone H3]-lysine4 N-trimethyltransferase MLL5: KMT2E; [histone H3]-lysine9 N-trimethyltransferase SUV39H: SUV39H1, SUV39H2; [histone H3]-lysine9 N-trimethyltransferase EHMT: EHMT2, EHMT1; [histone H3]-lysine4 N-trimethyltransferase SETD1: SETD1B, SETD1A; [histone H3]-lysine36 N-trimethyltransferase: SETD2; [histone H3]-lysine36 N-dimethyltransferase NSD2: NSD2; [histone H3]-lysine4 N-dimethyltransferase / [histone H3]-lysine27 N-dimethyltransferase: NSD3; [histone H3]-lysine4/36 N-trimethyltransferase SMYD: SMYD2, SMYD3, 129462231, SMYD1; [histone H3]-lysine79 N-trimethyltransferase: DOT1L, 129483363; [histone H4]-N-methyl-L-lysine20 N-methyltransferase: KMT5C (129460026), KMT5B (129478724); [histone H3]-lysine27 N-trimethyltransferase EZH2: EZH2; [histone H3]-lysine9 N-trimethyltransferase PRDM2: PRDM2; [histone H3]-lysine36 N-dimethyltransferase SETMAR: 129471602; [histone H3]-lysine4 N-trimethyltransferase MLL4: KMT2B; [histone H3]-lysine36 N-dimethyltransferase NSD1: NSD1; [histone H3]-lysine27 N-trimethyltransferase EZH1: EZH1; [histone H3]-lysine9 N-trimethyltransferase SETDB2: SETDB2; calmodulin-lysine N-methyltransferase: CAMKMT; [histone H3]-lysine4 N-trimethyltransferase PRDM7/9: 129457743, 129464545.
- Protein N6,N6-dimethyl-L-lysine <=> Protein N6,N6,N6-trimethyl-L-lysine. S-Adenosyl-L-methionine + Protein N6,N6-dimethyl-L-lysine <=> S-Adenosyl-L-homocysteine + Protein N6,N6,N6-trimethyl-L-lysine (R04867, EC 2.1.1.354, 2.1.1.355, 2.1.1.356, 2.1.1.359, 2.1.1.360, 2.1.1.366, 2.1.1.60). Catalysed by [histone H3]-lysine4 N-trimethyltransferase ASH1L: ASH1L; [histone H3]-lysine4 N-trimethyltransferase MLL1: KMT2A; [histone H3]-lysine4 N-trimethyltransferase MLL3: KMT2C; [histone H3]-lysine4 N-trimethyltransferase MLL5: KMT2E; [histone H3]-lysine9 N-trimethyltransferase SUV39H: SUV39H1, SUV39H2; [histone H3]-lysine9 N-trimethyltransferase EHMT: EHMT2, EHMT1; [histone H3]-N6,N6-dimethyl-lysine9 N-methyltransferase: SETDB1 (134734244); [histone H3]-lysine4 N-trimethyltransferase SETD1: SETD1B, SETD1A; [histone H3]-lysine36 N-trimethyltransferase: SETD2; [histone H3]-lysine36 N-dimethyltransferase NSD2: NSD2; [histone H3]-lysine4 N-dimethyltransferase / [histone H3]-lysine27 N-dimethyltransferase: NSD3; [histone H3]-lysine4/36 N-trimethyltransferase SMYD: SMYD2, SMYD3, 129462231, SMYD1; [histone H3]-lysine79 N-trimethyltransferase: DOT1L, 129483363; [histone H3]-lysine27 N-trimethyltransferase EZH2: EZH2; [histone H3]-lysine9 N-trimethyltransferase PRDM2: PRDM2; [histone H3]-lysine4 N-trimethyltransferase MLL4: KMT2B; [histone H3]-lysine36 N-dimethyltransferase NSD1: NSD1; [histone H3]-lysine27 N-trimethyltransferase EZH1: EZH1; [histone H3]-lysine9 N-trimethyltransferase SETDB2: SETDB2; calmodulin-lysine N-methyltransferase: CAMKMT; [histone H3]-lysine4 N-trimethyltransferase PRDM7/9: 129457743, 129464545.
- Glutaminyl-tRNA <=> L-Glutamyl-tRNA(Gln). Glutaminyl-tRNA + L-Glutamate + Orthophosphate + ADP <=> L-Glutamyl-tRNA(Gln) + L-Glutamine + ATP + H2O (R03905, EC 6.3.5.7). Catalysed by aspartyl-tRNA(Asn)/glutamyl-tRNA(Gln) amidotransferase subunit A: QRSL1 (129471580); aspartyl-tRNA(Asn)/glutamyl-tRNA(Gln) amidotransferase subunit B: GATB (129481137); aspartyl-tRNA(Asn)/glutamyl-tRNA(Gln) amidotransferase subunit C: GATC (129460152).
- Chondroitin <=> Dermatan (R04104, EC 5.1.3.19). Catalysed by chondroitin-glucuronate 5-epimerase: DSE (129472383), DSEL (134731280).
- 3-Hydroxyisovaleryl-CoA <=> 3-Methylcrotonyl-CoA. 3-Hydroxyisovaleryl-CoA <=> 3-Methylcrotonyl-CoA + H2O (R04137, EC 4.2.1.17). Catalysed by enoyl-CoA hydratase: ECHS1; enoyl-CoA hydratase / 3-hydroxyacyl-CoA dehydrogenase / 3,2-trans-enoyl-CoA isomerase: EHHADH; enoyl-CoA hydratase / long-chain 3-hydroxyacyl-CoA dehydrogenase: HADHA, 129483408.
- 2-Acyl-1-alkyl-sn-glycero-3-phosphate <=> 1-Alkyl-2-acylglycerol. 2-Acyl-1-alkyl-sn-glycero-3-phosphate + H2O <=> 1-Alkyl-2-acylglycerol + Orthophosphate (R04162, EC 3.1.3.4). Catalysed by phospholipid phosphatase: PLPP3, 129458423, PLPP2, PLPP1, 129481732, 129483134, 129490470.
- Globoside <=> alpha-D-Galactosyl-(1->4)-beta-D-galactosyl-(1->4)-beta-D-glucosyl-(1<->1)-ceramide. alpha-D-Galactosyl-(1->4)-beta-D-galactosyl-(1->4)-beta-D-glucosyl-(1<->1)-ceramide + N-Acetyl-D-galactosamine <=> Globoside + H2O (R04184, EC 3.2.1.52). Catalysed by hexosaminidase: HEXB, HEXA.
- alpha-D-Galactosyl-(1->4)-beta-D-galactosyl-(1->4)-beta-D-glucosyl-(1<->1)-ceramide <=> Lactosylceramide. alpha-D-Galactosyl-(1->4)-beta-D-galactosyl-(1->4)-beta-D-glucosyl-(1<->1)-ceramide + H2O <=> D-Galactose + Lactosylceramide (R03618, EC 3.2.1.22). Catalysed by alpha-galactosidase: GLA.
- (2S,3S)-3-Hydroxy-2-methylbutanoyl-CoA <=> 2-Methylacetoacetyl-CoA. (2S,3S)-3-Hydroxy-2-methylbutanoyl-CoA + NAD+ <=> 2-Methylacetoacetyl-CoA + NADH + H+ (R04203, EC 1.1.1.178, 1.1.1.35). Catalysed by 3-hydroxyacyl-CoA dehydrogenase: HADH; enoyl-CoA hydratase / 3-hydroxyacyl-CoA dehydrogenase / 3,2-trans-enoyl-CoA isomerase: EHHADH; 3-hydroxyacyl-CoA dehydrogenase / 3-hydroxy-2-methylbutyryl-CoA dehydrogenase: HSD17B10 (129476088).
- (2S,3S)-3-Hydroxy-2-methylbutanoyl-CoA <=> 2-Methylbut-2-enoyl-CoA. (2S,3S)-3-Hydroxy-2-methylbutanoyl-CoA <=> 2-Methylbut-2-enoyl-CoA + H2O (R04204, EC 4.2.1.17). Catalysed by enoyl-CoA hydratase: ECHS1; enoyl-CoA hydratase / 3-hydroxyacyl-CoA dehydrogenase / 3,2-trans-enoyl-CoA isomerase: EHHADH; enoyl-CoA hydratase / long-chain 3-hydroxyacyl-CoA dehydrogenase: HADHA, 129483408.
- 2-Methylbut-2-enoyl-CoA <=> (S)-2-Methylbutanoyl-CoA. (S)-2-Methylbutanoyl-CoA + Acceptor <=> 2-Methylbut-2-enoyl-CoA + Reduced acceptor (R03172, EC 1.3.8.1, 1.3.8.5, 1.3.8.7). Catalysed by butyryl-CoA dehydrogenase: ACADS; acyl-CoA dehydrogenase: ACADM; short-chain 2-methylacyl-CoA dehydrogenase: ACADSB.
- 2-Aminoethylphosphonate <=> CMP-2-aminoethylphosphonate. CTP + 2-Aminoethylphosphonate <=> Diphosphate + CMP-2-aminoethylphosphonate (R04247, EC 2.7.7.14). Catalysed by ethanolamine-phosphate cytidylyltransferase: PCYT2.
- CMP-2-aminoethylphosphonate <=> Diacylglyceryl-2-aminoethylphosphonate. CMP-2-aminoethylphosphonate + 1,2-Diacyl-sn-glycerol <=> CMP + Diacylglyceryl-2-aminoethylphosphonate (R04920, EC 2.7.8.1). Catalysed by choline/ethanolamine phosphotransferase: CEPT1.
- trans-3-Hydroxy-L-proline <=> 1-Pyrroline-2-carboxylate. trans-3-Hydroxy-L-proline <=> 1-Pyrroline-2-carboxylate + H2O (R04374, EC 4.2.1.77). Catalysed by trans-L-3-hydroxyproline dehydratase: L3HYPDH (129487819).
- 1-(1-Alkenyl)-sn-glycero-3-phosphoethanolamine <=> O-1-Alk-1-enyl-2-acyl-sn-glycero-3-phosphoethanolamine. Acyl-CoA + 1-(1-Alkenyl)-sn-glycero-3-phosphoethanolamine <=> CoA + O-1-Alk-1-enyl-2-acyl-sn-glycero-3-phosphoethanolamine (R04413, EC 2.3.1.121). Catalysed by lysophospholipid acyltransferase: LPCAT4.
- O-1-Alk-1-enyl-2-acyl-sn-glycero-3-phosphoethanolamine <=> 1-Alkyl-2-acylglycerophosphoethanolamine. 1-Alkyl-2-acylglycerophosphoethanolamine + 2 Ferrocytochrome b5 + Oxygen + 2 H+ <=> O-1-Alk-1-enyl-2-acyl-sn-glycero-3-phosphoethanolamine + 2 Ferricytochrome b5 + 2 H2O (R04571, EC 1.14.19.77). Catalysed by plasmanylethanolamine desaturase: PEDS1 (129474626).
- O-1-Alk-1-enyl-2-acyl-sn-glycero-3-phosphoethanolamine <=> 1-Alkenyl-2-acylglycerol. O-1-Alk-1-enyl-2-acyl-sn-glycero-3-phosphoethanolamine + CMP <=> 1-Alkenyl-2-acylglycerol + CDP-ethanolamine (R07384, EC 2.7.8.1). Catalysed by choline/ethanolamine phosphotransferase: CEPT1.
- O-1-Alk-1-enyl-2-acyl-sn-glycero-3-phosphoethanolamine <=> 2-Acyl-1-(1-alkenyl)-sn-glycero-3-phosphate. O-1-Alk-1-enyl-2-acyl-sn-glycero-3-phosphoethanolamine + H2O <=> 2-Acyl-1-(1-alkenyl)-sn-glycero-3-phosphate + Ethanolamine (R07385, EC 3.1.4.4). Catalysed by phospholipase D1/2: PLD2, PLD1; phospholipase D3/4: PLD3, PLD4.
- Phosphatidylinositol-3,4,5-trisphosphate <=> 1-Phosphatidyl-D-myo-inositol 4,5-bisphosphate. Phosphatidylinositol-3,4,5-trisphosphate + H2O <=> 1-Phosphatidyl-D-myo-inositol 4,5-bisphosphate + Orthophosphate (R04513, EC 3.1.3.67). Catalysed by phosphatidylinositol-3,4,5-trisphosphate 3-phosphatase and dual-specificity protein phosphatase PTEN: 129463013, PTEN.
- Phosphatidylinositol-3,4,5-trisphosphate <=> 1-Phosphatidyl-D-myo-inositol 4,5-bisphosphate. ATP + 1-Phosphatidyl-D-myo-inositol 4,5-bisphosphate <=> ADP + Phosphatidylinositol-3,4,5-trisphosphate (R04545, EC 2.7.1.153). Catalysed by phosphatidylinositol-4,5-bisphosphate 3-kinase catalytic subunit alpha/beta/delta: PIK3CD (129472333), PIK3CB (129491246), PIK3CA (134733102); phosphatidylinositol-4,5-bisphosphate 3-kinase catalytic subunit gamma: PIK3CG (129484875).
- D-Galactosyl-N-acetyl-D-galactosaminyl-(N-acetylneuraminyl)-D-galactosyl-D-glucosylceramide <=> N-Acetyl-D-galactosaminyl-(N-acetylneuraminyl)-D-galactosyl-D-glucosylceramide. D-Galactosyl-N-acetyl-D-galactosaminyl-(N-acetylneuraminyl)-D-galactosyl-D-glucosylceramide + H2O <=> N-Acetyl-D-galactosaminyl-(N-acetylneuraminyl)-D-galactosyl-D-glucosylceramide + D-Galactose (R04633, EC 3.2.1.23). Catalysed by beta-galactosidase: GLB1.
- N-Acetyl-D-galactosaminyl-(N-acetylneuraminyl)-D-galactosyl-D-glucosylceramide <=> GM3. N-Acetyl-D-galactosaminyl-(N-acetylneuraminyl)-D-galactosyl-D-glucosylceramide + H2O <=> GM3 + N-Acetyl-D-galactosamine (R04586, EC 3.2.1.52). Catalysed by hexosaminidase: HEXB, HEXA.
- GM3 <=> Lactosylceramide. Lactosylceramide + N-Acetylneuraminate <=> GM3 + H2O (R03491, EC 3.2.1.18). Catalysed by sialidase-1: NEU1; sialidase-2/3/4: NEU3, NEU2, NEU4.
- Tetrahydrocortisone <=> 17alpha,21-Dihydroxy-5beta-pregnane-3,11,20-trione. Tetrahydrocortisone + NAD+ <=> 17alpha,21-Dihydroxy-5beta-pregnane-3,11,20-trione + NADH + H+ (R04829, EC 1.1.1.50). Catalysed by 3alpha-hydroxysteroid 3-dehydrogenase / chlordecone reductase: 129491834.
- 17alpha,21-Dihydroxy-5beta-pregnane-3,11,20-trione <=> Cortisone. 17alpha,21-Dihydroxy-5beta-pregnane-3,11,20-trione + NADP+ <=> Cortisone + NADPH + H+ (R02893, EC 1.3.1.3). Catalysed by 3-oxo-5-beta-steroid 4-dehydrogenase: AKR1D1.
- Tetrahydrocortisone <=> 17alpha,21-Dihydroxy-5beta-pregnane-3,11,20-trione. Tetrahydrocortisone + NADP+ <=> 17alpha,21-Dihydroxy-5beta-pregnane-3,11,20-trione + NADPH + H+ (R04830, EC 1.1.1.50). Catalysed by 3alpha-hydroxysteroid 3-dehydrogenase / chlordecone reductase: 129491834.
- Urocortisol <=> Dihydrocortisol. Urocortisol + NAD+ <=> Dihydrocortisol + NADH + H+ (R04832, EC 1.1.1.50). Catalysed by 3alpha-hydroxysteroid 3-dehydrogenase / chlordecone reductase: 129491834.
- Dihydrocortisol <=> Cortisol. Dihydrocortisol + NADP+ <=> Cortisol + NADPH + H+ (R02841, EC 1.3.1.3). Catalysed by 3-oxo-5-beta-steroid 4-dehydrogenase: AKR1D1.
- Urocortisol <=> Dihydrocortisol. Urocortisol + NADP+ <=> Dihydrocortisol + NADPH + H+ (R04833, EC 1.1.1.50). Catalysed by 3alpha-hydroxysteroid 3-dehydrogenase / chlordecone reductase: 129491834.
- 21-Deoxycortisol <=> 11beta-Hydroxyprogesterone. 21-Deoxycortisol + [Oxidized NADPH---hemoprotein reductase] + H2O <=> 11beta-Hydroxyprogesterone + [Reduced NADPH---hemoprotein reductase] + Oxygen (R04852, EC 1.14.14.19). Catalysed by steroid 17alpha-monooxygenase / 17alpha-hydroxyprogesterone deacetylase: CYP17A1.
- 5-Hydroxyindoleacetaldehyde <=> 5-Hydroxyindoleacetate. 5-Hydroxyindoleacetaldehyde + NAD+ + H2O <=> 5-Hydroxyindoleacetate + H+ + NADH (R04903, EC 1.2.1.3). Catalysed by aldehyde dehydrogenase (NAD+): ALDH2, ALDH3A2, ALDH1B1; aldehyde dehydrogenase family 9 member A1: ALDH9A1; aldehyde dehydrogenase family 7 member A1: ALDH7A1.
- 5-Hydroxyindoleacetaldehyde <=> 5-Hydroxyindoleacetate. 5-Hydroxyindoleacetaldehyde + Oxygen + H2O <=> 5-Hydroxyindoleacetate + Hydrogen peroxide (R04904, EC 1.2.3.1). Catalysed by aldehyde oxidase: AOX1, 129488252.
- 5-Hydroxykynurenamine <=> 4,6-Dihydroxyquinoline. 5-Hydroxykynurenamine + H2O + Oxygen <=> 4,6-Dihydroxyquinoline + Ammonia + Hydrogen peroxide + H2O (R04908, EC 1.4.3.4). Catalysed by monoamine oxidase: MAOA, MAOB.
- 5-Hydroxykynurenamine <=> 5-Hydroxykynurenine. 5-Hydroxykynurenamine + CO2 <=> 5-Hydroxykynurenine (R04909, EC 4.1.1.28). Catalysed by aromatic-L-amino-acid/L-tryptophan decarboxylase: DDC.
- Se-Methyl-L-selenocysteine <=> Methaneselenol. Se-Methyl-L-selenocysteine + H2O <=> Pyruvate + Ammonia + Methaneselenol (R09366, EC 4.4.1.1, 4.4.1.13). Catalysed by kynurenine---oxoglutarate transaminase / cysteine-S-conjugate beta-lyase / glutamine---phenylpyruvate transaminase: KYAT1, KYAT3; cystathionine gamma-lyase: CTH.
- L-Selenocystathionine <=> Selenohomocysteine. L-Selenocystathionine + H2O <=> Selenohomocysteine + Ammonia + Pyruvate (R04941, EC 4.4.1.13). Catalysed by kynurenine---oxoglutarate transaminase / cysteine-S-conjugate beta-lyase / glutamine---phenylpyruvate transaminase: KYAT1, KYAT3.
- Selenohomocysteine <=> L-Selenomethionine. Selenohomocysteine + 5-Methyltetrahydropteroyltri-L-glutamate <=> L-Selenomethionine + Tetrahydropteroyltri-L-glutamate (R09365, EC 2.1.1.13). Catalysed by 5-methyltetrahydrofolate--homocysteine methyltransferase: MTR.
- L-Selenomethionine <=> Methaneselenol. L-Selenomethionine + H2O <=> Methaneselenol + Ammonia + 2-Oxobutanoate (R04770, EC 4.4.1.1). Catalysed by cystathionine gamma-lyase: CTH.
- L-Selenomethionine <=> Selenomethionyl-tRNA(Met). ATP + L-Selenomethionine + tRNA(Met) <=> AMP + Diphosphate + Selenomethionyl-tRNA(Met) (R04773, EC 6.1.1.10). Catalysed by methionyl-tRNA synthetase: MARS1 (129466066), MARS2 (129488233).
- D-Urobilinogen <=> Bilirubin beta-diglucuronide. Bilirubin beta-diglucuronide + 2 H2O + 3 Reduced acceptor <=> D-Urobilinogen + 2 D-Glucuronate + 3 Acceptor (R04979, EC 3.2.1.31). Catalysed by beta-glucuronidase: 129467508, GUSB, 129489816, 129490714.
- GA1 <=> GA2. GA1 + H2O <=> GA2 + D-Galactose (R05112, EC 3.2.1.23). Catalysed by beta-galactosidase: GLB1.
- GA2 <=> Lactosylceramide. GA2 + H2O <=> Lactosylceramide + N-Acetyl-D-galactosamine (R03492, EC 3.2.1.52). Catalysed by hexosaminidase: HEXB, HEXA.
- trans-3-Chloroacrylic acid <=> trans-3-Chloroallyl aldehyde. trans-3-Chloroallyl aldehyde + H2O <=> trans-3-Chloroacrylic acid + 2 H+ (R05237, EC 1.2.1.3). Catalysed by aldehyde dehydrogenase (NAD+): ALDH2, ALDH3A2, ALDH1B1.
- trans-3-Chloroallyl aldehyde <=> trans-3-Chloro-2-propene-1-ol. trans-3-Chloro-2-propene-1-ol + NAD+ <=> trans-3-Chloroallyl aldehyde + NADH + H+ (R05233, EC 1.1.1.1). Catalysed by S-(hydroxymethyl)glutathione dehydrogenase / alcohol dehydrogenase: ADH5.
- cis-3-Chloroacrylic acid <=> cis-3-Chloroallyl aldehyde. cis-3-Chloroallyl aldehyde + H2O <=> cis-3-Chloroacrylic acid + 2 H+ (R05238, EC 1.2.1.3). Catalysed by aldehyde dehydrogenase (NAD+): ALDH2, ALDH3A2, ALDH1B1.
- cis-3-Chloroallyl aldehyde <=> cis-3-Chloro-2-propene-1-ol. cis-3-Chloro-2-propene-1-ol + NAD+ <=> cis-3-Chloroallyl aldehyde + NADH + H+ (R05234, EC 1.1.1.1). Catalysed by S-(hydroxymethyl)glutathione dehydrogenase / alcohol dehydrogenase: ADH5.
- Chloroacetic acid <=> Chloroacetaldehyde. Chloroacetaldehyde + NAD+ + H2O <=> Chloroacetic acid + NADH + H+ (R05286, EC 1.2.1.3). Catalysed by aldehyde dehydrogenase (NAD+): ALDH2, ALDH3A2, ALDH1B1.
- cis-2-Chloro-4-carboxymethylenebut-2-en-1,4-olide <=> 2-Chloromaleylacetate. cis-2-Chloro-4-carboxymethylenebut-2-en-1,4-olide + H2O <=> 2-Chloromaleylacetate (R05511, EC 3.1.1.45). Catalysed by carboxymethylenebutenolidase: CMBL.
- Reduced riboflavin <=> Riboflavin. Reduced riboflavin + NADP+ <=> Riboflavin + NADPH + H+ (R05707, EC 1.5.1.30). Catalysed by biliverdin reductase / flavin reductase: BLVRB.
- 1-Phosphatidyl-1D-myo-inositol 3,5-bisphosphate <=> 1-Phosphatidyl-1D-myo-inositol 3-phosphate. ATP + 1-Phosphatidyl-1D-myo-inositol 3-phosphate <=> ADP + 1-Phosphatidyl-1D-myo-inositol 3,5-bisphosphate (R05802, EC 2.7.1.150). Catalysed by 1-phosphatidylinositol-3-phosphate 5-kinase: PIKFYVE (129488347).
- Sialyl-Tn antigen <=> Tn antigen. CMP-N-acetylneuraminate + Tn antigen <=> CMP + Sialyl-Tn antigen (R05911, EC 2.4.3.3). Catalysed by alpha-N-acetylgalactosaminide alpha-2,6-sialyltransferase (sialyltransferase 7A): ST6GALNAC1.
- GT1aalpha <=> GD1a. CMP-N-acetylneuraminate + GD1a <=> CMP + GT1aalpha (R05945). Catalysed by N-acetylgalactosaminide alpha-2,6-sialyltransferase (sialyltransferase 7F): ST6GALNAC6 (129478849).
- GQ1balpha <=> GT1b. CMP-N-acetylneuraminate + GT1b <=> CMP + GQ1balpha (R05951). Catalysed by N-acetylgalactosaminide alpha-2,6-sialyltransferase (sialyltransferase 7F): ST6GALNAC6.
- GD1a <=> GM1b. CMP-N-acetylneuraminate + GM1b <=> CMP + GD1a (R05959, EC 2.4.3.7). Catalysed by N-acetylgalactosaminide alpha-2,6-sialyltransferase (sialyltransferase 7C): ST6GALNAC3; N-acetylgalactosaminide alpha-2,6-sialyltransferase (sialyltransferase 7D): ST6GALNAC4; N-acetylgalactosaminide alpha-2,6-sialyltransferase (sialyltransferase 7E): ST6GALNAC5 (134733666); N-acetylgalactosaminide alpha-2,6-sialyltransferase (sialyltransferase 7F): ST6GALNAC6.
- Forssman antigen <=> Globoside. UDP-N-acetyl-D-galactosamine + Globoside <=> UDP + Forssman antigen (R05965, EC 2.4.1.88). Catalysed by globoside alpha-N-acetylgalactosaminyltransferase: GBGT1.
- Forssman antigen <=> Globoside. H2O + Forssman antigen <=> N-Acetyl-D-galactosamine + Globoside (R05966, EC 3.2.1.49). Catalysed by alpha-N-acetylgalactosaminidase: NAGA (129468048).
- Globo-H <=> Galactosylgloboside. GDP-L-fucose + Galactosylgloboside <=> GDP + Globo-H (R05968, EC 2.4.1.69). Catalysed by galactoside 2-L-fucosyltransferase 1/2: FUT1, 129459289, FUT2.
- Sialyl-3-paragloboside <=> IV3NeuAc,III3Fuc-nLc4Cer. GDP-L-fucose + Sialyl-3-paragloboside <=> GDP + IV3NeuAc,III3Fuc-nLc4Cer (R06075, EC 2.4.1.65, 2.4.1.-). Catalysed by galactoside alpha-1,3-fucosyltransferase 5: 129466403, 129466458; galactoside alpha-1,3-fucosyltransferase 7: FUT7 (129478654).
- Type IA glycolipid <=> IV2Fuc-Lc4Cer. UDP-N-acetyl-D-galactosamine + IV2Fuc-Lc4Cer <=> UDP + Type IA glycolipid (R06167, EC 2.4.1.40). Catalysed by histo-blood group ABO system transferase: ABO.
- Type II A antigen <=> IV2Fuc-nLc4Cer. UDP-N-acetyl-D-galactosamine + IV2Fuc-nLc4Cer <=> UDP + Type II A antigen (R06187, EC 2.4.1.40). Catalysed by histo-blood group ABO system transferase: ABO.
- Gal-TypeIIA glycolipid <=> Type IIIH glycolipid. GDP-L-fucose + Gal-TypeIIA glycolipid <=> GDP + Type IIIH glycolipid (R06031, EC 2.4.1.69). Catalysed by galactoside 2-L-fucosyltransferase 1/2: FUT1, 129459289, FUT2.
- Type IIIH glycolipid <=> Type IIIA glycolipid. UDP-N-acetyl-D-galactosamine + Type IIIH glycolipid <=> UDP + Type IIIA glycolipid (R06197, EC 2.4.1.40). Catalysed by histo-blood group ABO system transferase: ABO.
- 20-HETE <=> Arachidonate. Arachidonate + [Reduced NADPH---hemoprotein reductase] + Oxygen <=> 20-HETE + [Oxidized NADPH---hemoprotein reductase] + H2O (R07041, EC 1.14.14.80). Catalysed by long-chain fatty acid omega-monooxygenase: CYP2U1 (129492015).
- 11H-14,15-EETA <=> 15(S)-HPETE. 15(S)-HPETE <=> 11H-14,15-EETA (R07043, EC 1.14.14.1). Catalysed by cytochrome P450 family 2 subfamily J: CYP2J2; cytochrome P450 family 2 subfamily C8: 129462752.
- 15(S)-HPETE <=> Arachidonate. Arachidonate + Oxygen <=> 15(S)-HPETE (R01593, EC 1.13.11.33). Catalysed by arachidonate 15-lipoxygenase: ALOX15, 134731306.
- 15(S)-HPETE <=> (15S)-15-Hydroxy-5,8,11-cis-13-trans-eicosatetraenoate. 2 Glutathione + 15(S)-HPETE <=> Glutathione disulfide + (15S)-15-Hydroxy-5,8,11-cis-13-trans-eicosatetraenoate + H2O (R07035, EC 1.11.1.12). Catalysed by phospholipid-hydroperoxide glutathione peroxidase: GPX4.
- 15(S)-HPETE <=> 15H-11,12-EETA (R07042, EC 1.14.14.1). Catalysed by cytochrome P450 family 2 subfamily J: CYP2J2; cytochrome P450 family 2 subfamily C8: 129462752.
- 15H-11,12-EETA <=> 11,12,15-THETA. 15H-11,12-EETA + H2O <=> 11,12,15-THETA (R07044, EC 1.14.14.1). Catalysed by cytochrome P450 family 2 subfamily J: CYP2J2.
- 11H-14,15-EETA <=> 11,14,15-THETA. 11H-14,15-EETA + H2O <=> 11,14,15-THETA (R07045, EC 1.14.14.1). Catalysed by cytochrome P450 family 2 subfamily J: CYP2J2.
- 19(S)-HETE <=> Arachidonate. Arachidonate + [Reduced NADPH---hemoprotein reductase] + Oxygen <=> 19(S)-HETE + [Oxidized NADPH---hemoprotein reductase] + H2O (R07046, EC 1.14.14.1, 1.14.14.80, 1.14.14.-). Catalysed by cytochrome P450 family 2 subfamily E1: CYP2E1 (129463845); cytochrome P450 family 2 subfamily J: CYP2J2; long-chain fatty acid omega-monooxygenase: CYP2U1; cytochrome P450 family 2 subfamily C19: CYP2C19 (129468985); cytochrome P450 family 4 subfamily F8: 129460824.
- 9(10)-EpOME <=> Linoleate. Linoleate + Oxygen + NADPH + H+ <=> 9(10)-EpOME + NADP+ + H2O (R07055, EC 1.14.14.1, 1.14.14.-). Catalysed by cytochrome P450 family 1 subfamily A2: CYP1A2; cytochrome P450 family 2 subfamily E1: CYP2E1; cytochrome P450 family 2 subfamily J: CYP2J2; cytochrome P450 family 3 subfamily A4: 129489604; cytochrome P450 family 2 subfamily C8: 129462752; cytochrome P450 family 2 subfamily C9: 129468897; cytochrome P450 family 2 subfamily C19: CYP2C19.
- 12(13)-EpOME <=> Linoleate. Linoleate + Oxygen + NADPH + H+ <=> 12(13)-EpOME + NADP+ + H2O (R07056, EC 1.14.14.1, 1.14.14.-). Catalysed by cytochrome P450 family 1 subfamily A2: CYP1A2; cytochrome P450 family 2 subfamily E1: CYP2E1; cytochrome P450 family 2 subfamily J: CYP2J2; cytochrome P450 family 3 subfamily A4: 129489604; cytochrome P450 family 2 subfamily C8: 129462752; cytochrome P450 family 2 subfamily C9: 129468897; cytochrome P450 family 2 subfamily C19: CYP2C19.
- 1-(1-Alkenyl)-sn-glycero-3-phosphoethanolamine <=> O-1-Alk-1-enyl-2-acyl-sn-glycero-3-phosphoethanolamine. O-1-Alk-1-enyl-2-acyl-sn-glycero-3-phosphoethanolamine + H2O <=> 1-(1-Alkenyl)-sn-glycero-3-phosphoethanolamine + Carboxylate (R07379, EC 3.1.1.4). Catalysed by secretory phospholipase A2: PLA2G1B, PLA2G10, 129467833, PLA2G3, PLA2G2A, PLA2G2E, PLA2G2C, PLA2G2D, 129472695, PLA2G12A, PLA2G12B; phospholipase B1, membrane-associated: PLB1; cytosolic phospholipase A2: PLA2G4A, PLA2G4C, PLA2G4E, PLA2G4D, PLA2G4F, PLA2G4B; calcium-independent phospholipase A2: PLA2G6; HRAS-like suppressor 3: PLAAT2, PLAAT3.
- 1-(1-Alkenyl)-sn-glycero-3-phosphoethanolamine <=> 1-(1-Alkenyl)-sn-glycerol. 1-(1-Alkenyl)-sn-glycero-3-phosphoethanolamine + H2O <=> 1-(1-Alkenyl)-sn-glycerol + Ethanolamine phosphate (R07380, EC 3.1.4.-). Catalysed by ectonucleotide pyrophosphatase/phosphodiesterase family member 6: ENPP6 (129481298).
- 1-(1-Alkenyl)-sn-glycero-3-phosphoethanolamine <=> 1-(1-Alkenyl)-sn-glycero-3-phosphate. 1-(1-Alkenyl)-sn-glycero-3-phosphoethanolamine + H2O <=> 1-(1-Alkenyl)-sn-glycero-3-phosphate + Ethanolamine (R07388, EC 3.1.4.39). Catalysed by ectonucleotide pyrophosphatase/phosphodiesterase family member 2: ENPP2 (129486753); lysophospholipase D: GDPD1 (129470607), GDPD3 (129492527).
- 4-Fluoromuconolactone <=> 2-Maleylacetate. 4-Fluoromuconolactone + H2O <=> 2-Maleylacetate + Hydrofluoric acid (R08121, EC 3.1.1.45). Catalysed by carboxymethylenebutenolidase: CMBL.
- 9-cis-Retinol <=> 9-cis-Retinal. 9-cis-Retinol + NAD+ <=> 9-cis-Retinal + NADH + H+ (R08382, EC 1.1.1.315). Catalysed by 11-cis-retinol dehydrogenase / 3alpha-hydroxysteroid dehydrogenase: RDH5.
- 9-cis-Retinal <=> 9-cis-Retinoic acid. 9-cis-Retinal + Oxygen + H2O <=> 9-cis-Retinoic acid + Hydrogen peroxide (R08384, EC 1.2.3.1). Catalysed by aldehyde oxidase: AOX1, 129488252.
- 9-cis-Retinal <=> 9-cis-Retinoic acid. 9-cis-Retinal + NAD+ + H2O <=> 9-cis-Retinoic acid + NADH + H+ (R08385, EC 1.2.1.36). Catalysed by retinal dehydrogenase: ALDH1A1, ALDH1A3, ALDH1A2.
- 9-cis-Retinol <=> 9-cis-Retinal. 9-cis-Retinol + NADP+ <=> 9-cis-Retinal + NADPH + H+ (R08383, EC 1.1.1.-). Catalysed by dehydrogenase/reductase SDR family member 4: 129489329; retinol dehydrogenase 11: RDH11; retinol dehydrogenase 12: RDH12.
- 5alpha-Pregnane-3,20-dione <=> Allopregnanolone. 5alpha-Pregnane-3,20-dione + NADPH + H+ <=> Allopregnanolone + NADP+ (R08957, EC 1.1.1.213). Catalysed by 3alpha-hydroxysteroid 3-dehydrogenase: 129491832; aldo-keto reductase family 1 member C3: 129491831, 129491837, 129491838.
- Allopregnanolone <=> 5alpha-Pregnane-3alpha,17alpha-diol-20-one. Allopregnanolone + [Reduced NADPH---hemoprotein reductase] + Oxygen <=> 5alpha-Pregnane-3alpha,17alpha-diol-20-one + [Oxidized NADPH---hemoprotein reductase] + H2O (R13213, EC 1.14.14.19). Catalysed by steroid 17alpha-monooxygenase / 17alpha-hydroxyprogesterone deacetylase: CYP17A1.
- 5alpha-Pregnan-20alpha-ol-3-one <=> 5alpha-Pregnane-3alpha,20alpha-diol. 5alpha-Pregnan-20alpha-ol-3-one + NADPH + H+ <=> 5alpha-Pregnane-3alpha,20alpha-diol + NADP+ (R08960, EC 1.1.1.213). Catalysed by 3alpha-hydroxysteroid 3-dehydrogenase: 129491832; aldo-keto reductase family 1 member C3: 129491831, 129491837, 129491838.
- 5alpha-Pregnane-3alpha,20alpha-diol <=> Allopregnanolone. 5alpha-Pregnane-3alpha,20alpha-diol + NADP+ <=> Allopregnanolone + NADPH + H+ (R08959, EC 1.1.1.149). Catalysed by 20alpha/3alpha-hydroxysteroid dehydrogenase / dihydrodiol dehydrogenase: 129491830.
- N-Acetyl-D-galactosamine <=> N-Acetyl-alpha-D-galactosamine 1-phosphate. N-Acetyl-D-galactosamine + ATP <=> N-Acetyl-alpha-D-galactosamine 1-phosphate + ADP (R08967, EC 2.7.1.157). Catalysed by N-acetylgalactosamine kinase: GALK2 (129482750).
- Links Long-chain acyl-CoA and CoA. Long-chain acyl-CoA + H2O <=> Long-chain fatty acid + CoA (R09450, EC 3.1.2.2). Catalysed by acyl-coenzyme A thioesterase 1/2/4: 129487682, ACOT4, 129487685; acyl-coenzyme A thioesterase THEM4: 129482808, THEM4 (134734317); acyl-coenzyme A thioesterase 7: ACOT7; acyl-coenzyme A thioesterase THEM5: THEM5 (134733889); acyl-coenzyme A thioesterase MBLAC2: MBLAC2 (129492765).
- Prostaglandin F2alpha <=> Prostaglandin H2. Thioredoxin + Prostaglandin H2 <=> Thioredoxin disulfide + Prostaglandin F2alpha (R09506, EC 1.11.1.20). Catalysed by prostamide/prostaglandin F2alpha synthase: PRXL2B (129472277).
- FADH2 <=> FAD. FAD + NADPH + H+ <=> FADH2 + NADP+ (R09520, EC 1.5.1.30). Catalysed by biliverdin reductase / flavin reductase: BLVRB.
- Phosphatidylinositol-3,4,5-trisphosphate <=> 1-Phosphatidyl-1D-myo-inositol 3,4-bisphosphate. Phosphatidylinositol-3,4,5-trisphosphate + H2O <=> 1-Phosphatidyl-1D-myo-inositol 3,4-bisphosphate + Orthophosphate (R09827, EC 3.1.3.36, 3.1.3.86). Catalysed by inositol polyphosphate 5-phosphatase INPP5B/F: INPP5B, OCRL; phosphatidylinositol-3,4,5-trisphosphate 5-phosphatase 1: INPP5D (129488598); phosphatidylinositol-3,4,5-trisphosphate 5-phosphatase 2: INPPL1 (129484563); inositol polyphosphate 5-phosphatase INPP5E: INPP5E; synaptojanin: SYNJ2, SYNJ1.
